Path2Models BMID000000142712: Pentose phosphate pathway
Organism: Chlamydia trachomatis A/363
15 reactions and 19 genes.
The model assigns no subsystems; reactions are grouped by the KEGG pathway of their KEGG reaction, so a group may be only a fragment of its pathway. Arrows are two-way because the pipeline did not curate directions.

1. ATP:D-fructose-6-phosphate 1-phosphotransferase (MNXR39694_i), EC 2.7.1.11
   H(+) + D-fructofuranose 1,6-bisphosphate(4-) + ADP <-> ATP + beta-D-fructofuranose 6-phosphate(2-)  (intracellular)
   Genes: A363_00218

2. alpha-D-Glucose 6-phosphate ketol-isomerase (MNXR35757_i), EC 5.3.1.9
   beta-D-fructofuranose 6-phosphate(2-) <-> alpha-D-glucose 6-phosphate(2-)  (intracellular)
   Genes: A363_00405 or MetaCyc_GJU4_399_MONOMER

3. alpha-D-Glucose 6-phosphate ketol-isomerase (MNXR6501_i), EC 5.1.3.15, 5.3.1.9
   alpha-D-glucose 6-phosphate(2-) <-> beta-D-glucose 6-phosphate(2-)  (intracellular)
   Genes: A363_00405

4. D-glucose-6-phosphate:NADP+ 1-oxidoreductase (MNXR2456_i), EC 1.1.1.49
   H(+) + 6-O-phosphono-D-glucono-1,5-lactone + NADPH <-> NADP(+) + beta-D-glucose 6-phosphate(2-)  (intracellular)
   Genes: A363_00198 or MetaCyc_GJU4_194_MONOMER

5. 6-phospho-D-gluconate:NADP+ 2-oxidoreductase (decarboxylating) (MNXR2793_i), EC 1.1.1.-, 1.1.1.44
   CO(2) + D-ribulose 5-phosphate(2-) + NADPH <-> 6-phosphonatooxy-D-gluconate + NADP(+)  (intracellular)
   Genes: A363_00067 or MetaCyc_GJU4_67_MONOMER

6. 6-Phospho-D-glucono-1,5-lactone lactonohydrolase (MNXR4190_i), EC 3.1.1.31
   H2O + 6-O-phosphono-D-glucono-1,5-lactone <-> H(+) + 6-phosphonatooxy-D-gluconate  (intracellular)
   Genes: A363_00199 or MetaCyc_GJU4_195_MONOMER

7. D-glyceraldehyde 3-phosphate:NADP+ oxidoreductase (MNXR6972_i), EC 1.2.1.9
   H2O + NADP(+) + D-glyceraldehyde 3-phosphate <-> 2 H(+) + 3-phospho-D-glycerate + NADPH  (intracellular)
   Genes: MetaCyc_GJU4_536_MONOMER

8. D-Fructose 6-phosphate:D-glyceraldehyde-3-phosphate glycolaldehyde transferase (MNXR35646_i), EC 2.2.1.1
   D-xylulose 5-phosphate(2-) + D-erythrose 4-phosphate(2-) <-> D-glyceraldehyde 3-phosphate + beta-D-fructofuranose 6-phosphate(2-)  (intracellular)
   Genes: A363_00811 or MetaCyc_GJU4_798_MONOMER

9. Sedoheptulose-7-phosphate:D-glyceraldehyde-3-phosphate glycolaldehyde transferase (MNXR56324_i), EC 2.2.1.1
   sedoheptulose 7-phosphate(2-) + D-glyceraldehyde 3-phosphate <-> D-xylulose 5-phosphate(2-) + D-ribose 5-phosphate  (intracellular)
   Genes: A363_00811 or MetaCyc_GJU4_798_MONOMER

10. D-ribose-5-phosphate aldose-ketose-isomerase (MNXR55894_i), EC 5.3.1.20, 5.3.1.6
   D-ribulose 5-phosphate(2-) <-> D-ribose 5-phosphate  (intracellular)
   Genes: A363_00228 or MetaCyc_GJU4_224_MONOMER

11. D-Ribulose-5-phosphate 3-epimerase (MNXR4653_i), EC 5.1.3.1
   D-xylulose 5-phosphate(2-) <-> D-ribulose 5-phosphate(2-)  (intracellular)
   Genes: A363_00125 or MetaCyc_GJU4_125_MONOMER

12. sedoheptulose-7-phosphate:D-glyceraldehyde-3-phosphate glyceronetransferase (MNXR35645_i), EC 2.2.1.2
   D-erythrose 4-phosphate(2-) + beta-D-fructofuranose 6-phosphate(2-) <-> sedoheptulose 7-phosphate(2-) + D-glyceraldehyde 3-phosphate  (intracellular)
   Genes: A363_00330 or MetaCyc_GJU4_327_MONOMER

13. D-fructose-1,6-bisphosphate D-glyceraldehyde-3-phosphate-lyase (glycerone-phosphate-forming) (MNXR2184_i), EC 4.1.2.13
   D-fructofuranose 1,6-bisphosphate(4-) <-> D-glyceraldehyde 3-phosphate + glycerone phosphate  (intracellular)
   Genes: MetaCyc_GJU4_226_MONOMER

14. D-Fructose-1,6-bisphosphate 1-phosphohydrolase (MNXR39683_i), EC 3.1.3.11
   H2O + D-fructofuranose 1,6-bisphosphate(4-) <-> beta-D-fructofuranose 6-phosphate(2-) + phosphate  (intracellular)
   Genes: A363_00218

15. ADP:D-fructose-6-phosphate 1-phosphotransferase (MNXR39702_i), EC 2.7.1.146
   H(+) + AMP + D-fructofuranose 1,6-bisphosphate(4-) <-> ADP + beta-D-fructofuranose 6-phosphate(2-)  (intracellular)
   Genes: A363_00218